Inositol phosphate metabolism in Enterococcus faecalis T19
Subsystem of AGORA2 Enterococcus faecalis T19, a genome-scale metabolic model of Enterococcus faecalis T19, version 2.01. It holds 9 reactions and 6 genes.

1. Myo-Inositol 1-Phosphatase (MI1PP), EC 3.1.3.25
   H2O + 1D-myo-inositol 1-phosphate(2-) => myo-inositol + phosphate  (cytosol)
   Genes: WO7_RS14745

2. inositol 2 dehydrogenase (INS2D), EC 1.1.1.18
   myo-inositol + NAD+ => 2-Inosose + H+ + NADH  (cytosol)
   Genes: WO7_RS13965

3. 2-Inosose dehydratase (2INSD), EC 4.2.1.44
   2-Inosose => D-2,3-Diketo 4-deoxy-epi-inositol + H2O  (cytosol)
   Genes: WO7_RS13960

4. D-2,3-Diketo 4-deoxy-epi-inositol dehydratase (DKDID), EC 3.7.1
   D-2,3-Diketo 4-deoxy-epi-inositol + H2O => 2-deoxy-5-keto-D-gluconic acid + H+  (cytosol)
   Genes: WO7_RS13985

5. 5-deoxy-glucuronate isomerase (EC 5.3.1.-) (5DGCLURI), EC 5.3.1.30
   5-Deoxy glucuronic acid <=> 2-deoxy-5-keto-D-gluconic acid  (cytosol)
   Genes: WO7_RS13980

6. 2-Deoxy-5-Keto-D-gluconate kinase (D5KGK), EC 2.7.1.92
   ATP + 2-deoxy-5-keto-D-gluconic acid => ADP + 6-phosphonato-5-dehydro-2-deoxy-D-gluconate(3-) + H+  (cytosol)
   Genes: WO7_RS13990 and WO7_RS13980

7. D-2,3-Dikety 4-deoxy-epi-inisitol dehydratase (DKDID2), EC 3.7.1.22
   D-2,3-Diketo 4-deoxy-epi-inositol + H2O => 5-Deoxy glucuronic acid + H+  (cytosol)
   Genes: WO7_RS13985

8. Myo-Inositol 3-Phosphatase (MI3PP), EC 3.1.3.25
   H2O + 1D-myo-inositol 3-phosphate(2-) => myo-inositol + phosphate  (cytosol)
   Genes: WO7_RS14745

9. Myo-Inositol 4-Phosphatase (MI4PP), EC 3.1.3.25
   H2O + 1D-myo-inositol 4-phosphate(2-) => myo-inositol + phosphate  (cytosol)
   Genes: WO7_RS14745

Genes: WO7_RS13960, WO7_RS13980, WO7_RS13990, WO7_RS13985, WO7_RS13965, WO7_RS14745